Organism: Roseburia inulinivorans DSM 16841
Category: Metabolite Pathway / Metabolic
Propagated by homology from SMP0652505

Description
The metabolism of 1-Acyl-sn-glycero-3-phosphoethanolamine compounds represents a tightly coordinated sequence of biosynthetic and degradative processes that connect lipid metabolism with central carbon pathways such as glycolysis. The pathway typically begins with the formation of glycerol 3-phosphate, generated through the NADPH-dependent reduction of dihydroxyacetone phosphate (DHAP) by glycerol-3-phosphate dehydrogenase, linking the lipid pathway to glycolytic intermediates. This glycerol 3-phosphate then serves as a foundational scaffold for phospholipid biosynthesis. In the first acylation step, glycerol-3-phosphate acyltransferase transfers an acyl group from a corresponding acyl-CoA (such as lauroyl-, myristoyl-, or palmitoyl-CoA) to the sn-1 position, producing a lysophosphatidic acid (LysoPA) species. A second acyl chain, typically unsaturated, is added at the sn-2 position by 1-acylglycerol-3-phosphate O-acyltransferase, forming a fully acylated phosphatidic acid (PA). This PA is then activated by CDP-diglyceride synthetase using cytidine triphosphate (CTP) to yield CDP-diacylglycerol (CDP-DG), a key intermediate in the biosynthesis of phospholipids. Through the action of phosphatidylserine synthase, L-serine is incorporated to form phosphatidylserine (PS), which is subsequently decarboxylated by phosphatidylserine decarboxylase to produce phosphatidylethanolamine (PE). This PE can then undergo N-acylation of its ethanolamine headgroup, catalyzed by phospholipase A1, which transfers an additional acyl group (often saturated) from an acyl-CoA to form 1-Acyl-sn-glycero-3-phosphoethanolamine (N-acyl-PE). At this point, the N-acyl-PE molecule may function as a membrane-associated signaling or structural lipid. However, it can also be routed back into central metabolism. Glycerophosphoryl diester phosphodiesterase hydrolyzes the compound to yield 1-acyl-sn-glycerol 3-phosphate, ethanolamine, and a proton. The liberated ethanolamine is further catabolized by ethanolamine ammonia-lyase, which converts it into acetaldehyde and ammonia. Acetaldehyde is then oxidized by acetaldehyde dehydrogenase in the presence of NAD⁺ and Coenzyme A to form acetyl-CoA, a core metabolic intermediate that feeds directly into the TCA cycle or glycolysis via the acetyl-CoA.

Pathway: 1-Acyl-sn-glycero-3-phosphoethanolamine (N-C12:0) metabolism (SMP0700947)